AGORA2 Staphylococcus epidermidis NIHLM020: NAD metabolism
Organism: Staphylococcus epidermidis NIHLM020
12 reactions and 11 genes.

reaction | equation | compartment | EC | gene rule | PMID
NAD Kinase | ATP + NAD+ -> ADP + H+ + NADP+ | cytosol | 2.7.1.23 | HMPREF9981_RS10460 | -
NAD kinase (dTTP) | dTTP + NAD+ -> dTDP + H+ + NADP+ | cytosol | 2.7.1.23 | HMPREF9981_RS10460 | -
nicotinamide-nucleotide adenylyltransferase | ATP + H+ + NMN -> NAD+ + Diphosphate | cytosol | 2.7.7.1, 2.7.7.18 | HMPREF9981_RS0111090 | -
NMN phosphatase | ADP + H+ + NMN -> ATP + N-Ribosylnicotinamide | cytosol | 3.1.3.2 | HMPREF9981_RS07185 | -
Purine-Nucleoside Phosphorylase | phosphate + N-Ribosylnicotinamide <-> H+ + Nicotinamide + alpha-D-Ribose 1-phosphate | cytosol | 2.4.2.-, 2.4.2.1 | HMPREF9981_RS02800 or WP_002440540.1 | -
nicotinamidase | H2O + Nicotinamide -> Nicotinate + Ammonium | cytosol | 3.5.1.19 | HMPREF9981_RS02260 | -
NAPRTase | H+ + Nicotinate + 5-Phospho-alpha-D-ribose 1-diphosphate -> Nicotinate D-ribonucleotide + Diphosphate | cytosol | 2.4.2.11 | HMPREF9981_RS02240 or EQW00_RS04735 [WP_001830368.1] | -
Nicotinate-Nucleotide Adenylyltransferase | ATP + H+ + Nicotinate D-ribonucleotide -> Deamino-NAD+ + Diphosphate | cytosol | 2.7.7.1, 2.7.7.18 | 979213.3.1080_4.peg | -
NAD synthase (nh3) | ATP + Deamino-NAD+ + Ammonium -> AMP + H+ + NAD+ + Diphosphate | cytosol | 6.3.1.5, 6.3.5.1 | 979213.3.1814.peg | -
NAD Synthase (Glutamine-Hydrolysing) | ATP + Deamino-NAD+ + L-glutamine + H2O -> AMP + L-glutamate + H+ + NAD+ + Diphosphate | cytosol | 6.3.5.1 | purS [WP_001831728.1] | -
Nicotinate-nucleotide dimethylbenzimidazole phosphoribosyltransferase | 5,6-Dimethylbenzimidazole + Nicotinate D-ribonucleotide -> N1-(5-Phospho-alpha-D-ribosyl)-5,6-dimethylbenzimidazole + H+ + Nicotinate | cytosol | 2.4.2.21 | - | -
nucleotide phosphatase | H+ + Nicotinate + alpha-D-Ribose 1-phosphate <-> Nicotinate D-ribonucleoside + phosphate | cytosol | 2.4.2.1 | HMPREF9981_RS02800 or WP_002440540.1 | -